added in Saccharomyces cerevisiae S288C
Subsystem of Model Exported from COBRA Toolbox (rangel10/tesis-repo), a genome-scale metabolic model of Saccharomyces cerevisiae S288C. It holds 12 reactions.

1. added_tyr__L_T4hcinnm
   L-Tyrosine => Ammonium + Trans 4 Hydroxycinnamate C9H7O3  (cytoplasm)

2. added_T4hcinnm_34dhcinm
   O2 + Trans 4 Hydroxycinnamate C9H7O3 + FADH2 => FAD + H2O + H+ + 3,4-Dihydroxy-trans-cinnamate  (cytoplasm)

3. added_34dhcinm_caffcoa
   ATP + CoA + 3,4-Dihydroxy-trans-cinnamate => AMP + Diphosphate + Caffeoyl-CoA  (cytoplasm)

4. added_caffcoa_34dhbald
   H2O + Caffeoyl-CoA => Acetyl-CoA + 3,4-dihydroxybenzaldehyde  (cytoplasm)

5. added_tym_34dhbald_norcrg
   3,4-dihydroxybenzaldehyde + Tyramine => H2O + H+ + norcrg  (cytoplasm)

6. added_norcrg_norbell
   H+ + NADPH + norcrg => NADP+ + norbell  (cytoplasm)

7. added_norbell_4omet
   S-Adenosyl-L-methionine + norbell => S-Adenosyl-L-homocysteine + H+ + 4omet  (cytoplasm)

8. added_aux_4omet
   4omet [cytoplasm] <=> 4omet [extracellular space]

9. added_aux_fadh2
   FADH2 [mitochondrion] <=> FADH2 [cytoplasm]

10. added_aux_fad
   FAD [mitochondrion] <=> FAD [cytoplasm]

11. added_tyr__L_tym
   H+ + L-Tyrosine => CO2 + Tyramine  (cytoplasm)

Boundary reactions, extracellular space, leaves the system: 4omet.